AGORA2 Staphylococcus aureus M0622, a genome-scale metabolic model of Staphylococcus aureus M0622: subsystems with one or two reactions

- 1-Hydroxy-2-naphthoate + 2 H+ + NADH + O2 -> 1,2-Naphthalenediol + CO2 + H2O + NAD+ in the cytosol. Salicylate hydroxylase (EC 1.14.13.1), encoded by U33_RS15255.
- H+ + NADH + O2 + Salicylic acid, o-Hydroxybenzoic acid -> Catechol + CO2 + H2O + NAD+ in the cytosol. salicylate,NADH:oxygen oxidoreductase (1-hydroxylating, decarboxylating) (EC 1.14.13.1), encoded by U33_RS15255.
Subsystem: Polycyclic aromatic hydrocarbon degradation

- 2-Hydroxymuconate <-> 4-Oxalocrotonate in the cytosol. 4-oxalocrotonate tautomerase (EC 5.3.2.6), encoded by U33_RS10285.
Subsystem: Benzoate degradation

- 4-nitrophenyl phosphate(2-) + H2O -> H+ + phosphate + 4-Hydroxynitrobenzene, p-Nitrophenol in the cytosol. 4-Nitrophenyl phosphate phosphohydrolase (EC 3.1.3.1, 3.1.3.2, 3.1.3.41), encoded by U33_RS16835.
- Benzamide + H2O -> benzoate + Ammonium in the cytosol. Acylamide aminohydrolase (EC 3.5.1.4), encoded by U33_RS13920.
Subsystem: Aminobenzoate degradation

- formaldehyde + D-ribulose 5-phosphate(2-) <-> D-arabino-6-Phospho-hex-3-ulose in the cytosol. D-arabino-3-Hexulose 6-phosphate formaldehyde-lyase (EC 4.1.2.43), encoded by U33_RS06535.
- D-arabino-6-Phospho-hex-3-ulose <-> D-Fructose 6-phosphate in the cytosol. 6-phospho-3-hexuloisomerase (EC 5.3.1.27), encoded by U33_RS06540.
Subsystem: Methane metabolism

- 4 H+ [cytosol] + 0.5 O2 [cytosol] + Ubiquinol-8 [cytosol] -> H2O [cytosol] + 4 H+ [extracellular space] + Ubiquinone-8 [cytosol]. Cytochrome Cbb3 oxidase (Ubiquinol) (EC 1.10.3.10), encoded by 1158690.3.941_10.peg or 1158690.3.942_9.peg or 1158690.3.943_11.peg or 1158690.3.944_12.peg.
- H2O + Diphosphate -> H+ + 2 phosphate in the cytosol. Inorganic Diphosphatase (EC 3.6.1.1), encoded by U33_RS13480.
Subsystem: Oxidative phosphorylation

- L-Glutamyl-tRNA(Glu) + H+ + NADPH -> L-Glutamate 1-semialdehyde + NADP+ + tRNA (Glu) in the cytosol. glutamyl-tRNA reductase (EC 1.2.1.70), encoded by U33_RS11785.
- ATP + L-glutamate + tRNA (Glu) -> AMP + L-Glutamyl-tRNA(Glu) + Diphosphate in the cytosol. Glutamyl-tRNA synthetase (EC 6.1.1.17), encoded by U33_RS06325.
Subsystem: tRNA Charging

- GTP + H2O -> 7,8-dihydroneopterin 3-triphosphate(4-) + Formate + H+ in the cytosol. GTP Cyclohydrolase I (EC 3.5.4.16), encoded by 1158690.3.489_2.peg.
Subsystem: Tetrahydrobiopterin metabolism

- CO2 + H2O <-> H+ + Bicarbonate in the cytosol. Carboxylic Acid Dissociation (EC 4.2.1.1), no gene assigned.
Subsystem: Miscellaneous

- H2O + selenomethionine <-> 2-Oxobutanoate + Methaneselenol + Ammonium in the cytosol. Cystathionine Gamma-Lyase (EC 4.4.1.1), encoded by 1158690.3.381.peg.
Subsystem: Selenoamino acid metabolism

- H2O + Isochorismate -> 2,3-Dihydro-2,3-dihydroxybenzoate + Pyruvate in the cytosol. isochorismatase (EC 3.3.2.1), encoded by U33_RS16925.
Subsystem: Biosynthesis of siderophore group nonribosomal peptides

- NADH + 2 Nitric oxide + 2 O2 -> H+ + NAD+ + 2 Nitrate in the cytosol. nitric oxide dioxygenase (EC 1.14.12.17), encoded by 1158690.3.185_88.peg.
- NADPH + 2 Nitric oxide + 2 O2 -> H+ + NADP+ + 2 Nitrate in the cytosol. nitric oxide dioxygenase (EC 1.14.12.17), encoded by 1158690.3.185_88.peg.
Subsystem: Nitrogen metabolism

- ATP + Lipoate <-> lipoyl-AMP(1-) + Diphosphate in the cytosol. RE1944 (EC 2.3.1.65), encoded by U33_RS08635 or U33_RS05385.
Subsystem: Lipoate metabolism

- 5 H+ + 3 NADPH + Sulfite -> 3 H2O + Hydrogen sulfide + 3 NADP+ in the cytosol. sulfite reductase (NADPH2) (EC 1.8.1.2), encoded by 1158690.3.2545_15.peg.
- H+ + NADPH + Oxidized thioredoxin <-> NADP+ + Reduced thioredoxin in the cytosol. Thioredoxin reductase (EC 1.8.1.9), encoded by U33_RS07560 or U33_RS15590 or U33_RS10845.
Subsystem: Sulfur metabolism

- H2O + Peptide-L-methionine + Oxidized thioredoxin <-> Peptide-L-methionine (R)-S-oxide + Reduced thioredoxin in the cytosol. Peptide-methionine thioredoxin-disulfide S-oxidoreductase, encoded by U33_RS10580.
Subsystem: Others